Ubiquinone and other terpenoid-quinone biosynthesis in an organism or community that the file does not name
Subsystem of Pseudomonas_E_iridis_S37_bc32_testmultiplegenomes (TheMEMOLab/SalmonMicrobialGenomeAtlas_SMGA), a genome-scale metabolic model of an organism or community that the file does not name. It holds 15 reactions and 20 genes.
The model file names no subsystems; reactions are grouped by the subsystem or pathway that their identifiers have in BiGG, VMH, KEGG or MetaCyc, so a group may be only a fragment of its pathway.

- 2-Oxoglutarate + L-Tyrosine ⇌ L-Glutamate + 3-(4-Hydroxyphenyl)pyruvate in the cytosol. L tyrosine 2 oxoglutarate aminotransferase (EC 2.6.1.1, 2.6.1.5, 2.6.1.57), encoded by (Pseudomonas_E_iridis_S37_bc32__testmultiplegenomes.RAST.CDS.2995 or Pseudomonas_E_iridis_S37_bc32__testmultiplegenomes.RAST.CDS.3426) or Pseudomonas_E_iridis_S37_bc32__testmultiplegenomes.RAST.CDS.2995 or Pseudomonas_E_iridis_S37_bc32__testmultiplegenomes.RAST.CDS.2995 or (Pseudomonas_E_iridis_S37_bc32__testmultiplegenomes.RAST.CDS.1713 or Pseudomonas_E_iridis_S37_bc32__testmultiplegenomes.RAST.CDS.4984 or Pseudomonas_E_iridis_S37_bc32__testmultiplegenomes.RAST.CDS.4983 or Pseudomonas_E_iridis_S37_bc32__testmultiplegenomes.RAST.CDS.5054 or Pseudomonas_E_iridis_S37_bc32__testmultiplegenomes.RAST.CDS.3118 or Pseudomonas_E_iridis_S37_bc32__testmultiplegenomes.RAST.CDS.1879 or Pseudomonas_E_iridis_S37_bc32__testmultiplegenomes.RAST.CDS.3426 or Pseudomonas_E_iridis_S37_bc32__testmultiplegenomes.RAST.CDS.1447) or (Pseudomonas_E_iridis_S37_bc32__testmultiplegenomes.RAST.CDS.906 and Pseudomonas_E_iridis_S37_bc32__testmultiplegenomes.RAST.CDS.4050).
- O2 + 3-(4-Hydroxyphenyl)pyruvate → CO2 + Homogentisate in the cytosol. 4 Hydroxyphenylpyruvate oxygen oxidoreductase hydroxylating decarboxylating (EC 1.13.11.27), encoded by Pseudomonas_E_iridis_S37_bc32__testmultiplegenomes.RAST.CDS.1871 or Pseudomonas_E_iridis_S37_bc32__testmultiplegenomes.RAST.CDS.15.
- Chorismate → Pyruvate + 4-Hydroxybenzoate in the cytosol. chorismate pyruvate lyase 4 hydroxybenzoate forming (EC 4.1.3.40), encoded by Pseudomonas_E_iridis_S37_bc32__testmultiplegenomes.RAST.CDS.5083.
- 4-Hydroxybenzoate + All-trans-Octaprenyl diphosphate → H+ + Diphosphate + 3-Octaprenyl-4-hydroxybenzoate in the cytosol. all trans octaprenyl diphosphate 4 hydroxybenzoate 3 octaprenyltransferase (EC 2.5.1.-, 2.5.1.39), encoded by Pseudomonas_E_iridis_S37_bc32__testmultiplegenomes.RAST.CDS.5082.
- H+ + 3-Octaprenyl-4-hydroxybenzoate → CO2 + 2-Octaprenylphenol in the cytosol. 3 octaprenyl 4 hydroxybenzoate carboxy lyase (EC 4.1.1.-), encoded by Pseudomonas_E_iridis_S37_bc32__testmultiplegenomes.RAST.CDS.5276.
- H+ + O2 + Nicotinamide adenine dinucleotide phosphate - reduced + 2-Octaprenylphenol → H2O + Nicotinamide adenine dinucleotide phosphate + 2-Octaprenyl-6-hydroxyphenol in the cytosol. R04987 (EC 1.14.13.-), encoded by Pseudomonas_E_iridis_S37_bc32__testmultiplegenomes.RAST.CDS.5291.
- S-Adenosyl-L-methionine + 2-Octaprenyl-6-hydroxyphenol ⇌ H+ + S-Adenosyl-L-homocysteine + 2-Octaprenyl-6-methoxyphenol in the cytosol. S adenosyl L methionine 3 all trans octaprenylbenzene 1 2 diol 2 O methyltransferase (EC 2.1.1.222), encoded by Pseudomonas_E_iridis_S37_bc32__testmultiplegenomes.RAST.CDS.900 or Pseudomonas_E_iridis_S37_bc32__testmultiplegenomes.RAST.CDS.900.
- O2 + Nicotinamide adenine dinucleotide phosphate - reduced + 2-Octaprenyl-6-methoxyphenol → H2O + H+ + Nicotinamide adenine dinucleotide phosphate + 2-Octaprenyl-6-methoxy-1,4-benzoquinone in the cytosol. R04989 (EC 1.14.13.-), encoded by Pseudomonas_E_iridis_S37_bc32__testmultiplegenomes.RAST.CDS.5289.
- S-Adenosyl-L-methionine + 2-Octaprenyl-6-methoxy-1,4-benzoquinone → H+ + S-Adenosyl-L-homocysteine + 2-Octaprenyl-3-methyl-6-methoxy-1,4-benzoquinone in the cytosol. R_rxn03397 (EC 2.1.1.201), encoded by unknown gene.
- H+ + O2 + Nicotinamide adenine dinucleotide phosphate - reduced + 2-Octaprenyl-3-methyl-6-methoxy-1,4-benzoquinone → H2O + Nicotinamide adenine dinucleotide phosphate + ocmhmxbq in the cytosol. 2 Octaprenyl 3 methyl 6 methoxy 1 4 benzoquinone NADPH2 oxygen oxidoreductase (EC 1.14.13.-), encoded by unknown gene.
- S-Adenosyl-L-methionine + ocmhmxbq ⇌ H+ + S-Adenosyl-L-homocysteine + Ubiquinone-8 in the cytosol. R05614 (EC 2.1.1.64), encoded by Pseudomonas_E_iridis_S37_bc32__testmultiplegenomes.RAST.CDS.900 or Pseudomonas_E_iridis_S37_bc32__testmultiplegenomes.RAST.CDS.900.
- 4-Hydroxybenzoate + atnodp → H+ + Diphosphate + nprnlhb in the cytosol. solanesyl diphosphate 4 hydroxybenzoate nonaprenyltransferase (EC 2.5.1.39), encoded by Pseudomonas_E_iridis_S37_bc32__testmultiplegenomes.RAST.CDS.5082.
- Chorismate → Isochorismate in the cytosol. chorismate hydroxymutase (EC 5.4.4.2, 5.4.99.6), encoded by unknown gene.
- 2-Succinyl-6-hydroxy-2,4-cyclohexadiene-1-carboxylate → H2O + O-Succinylbenzoate in the cytosol. 1R 6R 6 hydroxy 2 succinylcyclohexa 2 4 diene 1 carboxylate hydrolyase 2 succinylbenzoate forming (EC 4.2.1.113), encoded by unknown gene.
- ATP + Coenzyme A + O-Succinylbenzoate → H+ + Diphosphate + AMP + O-Succinylbenzoyl-CoA in the cytosol. O Succinylbenzoate CoA ligase AMP forming (EC 6.2.1.26), encoded by Pseudomonas_E_iridis_S37_bc32__testmultiplegenomes.RAST.CDS.5904.